model_lp7 (SystemsBioinformatics/pub-data): Arginine biosynthesis
Organism: Lactiplantibacillus plantarum WCFS1
14 reactions and 22 genes.

1. R09107 (N-Acetyl-L-citrulline+H2O<=>Acetate+L-Citrulline) (010419)
   H2O + N-Acetyl-L-citrulline <-> L-Citrulline + Acetate  (C 00001)
   Genes: lp_0488

2. R00669 (N-Acetylornithine+H2O<=>Acetate+L-Ornithine) (005668)
   N-Acetylornithine + H2O <-> L-Ornithine + Acetate  (C 00001)
   Genes: lp_0488

3. R01398 (Carbamoylphosphate+L-Ornithine<=>Orthophosphate+L-Citrulline) (004333)
   Carbamoyl phosphate + L-Ornithine <-> Orthophosphate + L-Citrulline  (C 00001)
   Genes: lp_0532

4. R01954 (ATP+L-Citrulline+L-Aspartate<=>AMP+Diphosphate+N-(L-Arginino)succinate) (006153)
   L-Aspartate + ATP + L-Citrulline <-> AMP + Diphosphate + N-(L-Arginino)succinate  (C 00001)
   Genes: lp_0775

5. R01086 (N-(L-Arginino)succinate<=>Fumarate+L-Arginine) (000393)
   N-(L-Arginino)succinate <-> Fumarate + L-Arginine  (C 00001)
   Genes: lp_0776

6. R00557 (2L-Arginine+4Oxygen+3NADPH+3H+<=>2Nitricoxide+2L-Citrulline+3NADP++4H2O) (006268)
   2 L-Arginine + 3 NADPH + 3 H+ + 4 Oxygen <-> 3 NADP+ + 2 Nitric oxide + 4 H2O + 2 L-Citrulline  (C 00001)
   Genes: lp_1528

7. R02282 (N-Acetylornithine+L-Glutamate<=>L-Ornithine+N-Acetyl-L-glutamate) (001102)
   N-Acetylornithine + L-Glutamate <-> L-Ornithine + N-Acetyl-L-glutamate  (C 00001)
   Genes: lp_0529

8. R02649 (ATP+N-Acetyl-L-glutamate<=>ADP+N-Acetyl-L-glutamate5-phosphate) (004122)
   N-Acetyl-L-glutamate + ATP <-> N-Acetyl-L-glutamate 5-phosphate + ADP  (C 00001)
   Genes: lp_0488 or lp_0530

9. R03443 (N-Acetyl-L-glutamate5-semialdehyde+Orthophosphate+NADP+<=>N-Acetyl-L-glutamate5-phosphate+NADPH+H+) (002358)
   NADP+ + N-Acetyl-L-glutamate 5-semialdehyde + Orthophosphate <-> NADPH + N-Acetyl-L-glutamate 5-phosphate + H+  (C 00001)
   Genes: lp_0528

10. R00259 (Acetyl-CoA+L-Glutamate<=>CoA+N-Acetyl-L-glutamate) (003106)
   Acetyl-CoA + L-Glutamate <-> CoA + N-Acetyl-L-glutamate  (C 00001)
   Genes: lp_0529

11. R00248 (L-Glutamate+NADP++H2O<=>2-Oxoglutarate+Ammonia+NADPH+H+) (003051)
   NADP+ + H2O + L-Glutamate <-> 2-Oxoglutarate + NADPH + Ammonia + H+  (C 00001)
   Genes: lp_1169

12. R02283 (N-Acetylornithine+2-Oxoglutarate<=>N-Acetyl-L-glutamate5-semialdehyde+L-Glutamate) (001101)
   N-Acetylornithine + 2-Oxoglutarate <-> N-Acetyl-L-glutamate 5-semialdehyde + L-Glutamate  (C 00001)
   Genes: lp_0531

13. R00253 (ATP+L-Glutamate+Ammonia<=>ADP+Orthophosphate+L-Glutamine) (003060)
   Ammonia + ATP + L-Glutamate <-> ADP + Orthophosphate + L-Glutamine  (C 00001)
   Genes: lp_1581

14. R00256 (L-Glutamine+H2O<=>L-Glutamate+Ammonia) (003100)
   H2O + L-Glutamine <-> Ammonia + L-Glutamate  (C 00001)
   Genes: lp_0980 or lp_0073 or lp_3085 or lp_2700 or lp_0527 or lp_1784 or lp_0526 or lp_1783 or lp_0481 or lp_2701 or lp_2725